bin36.mdl (vicru93/Community-scale-metabolic-modelling-in-AD): Glycerophospholipid metabolism
Organism: an organism or community that the file does not name
104 reactions and 19 genes.
The model file names no subsystems; reactions are grouped by the subsystem or pathway that their identifiers have in BiGG, VMH, KEGG or MetaCyc, so a group may be only a fragment of its pathway.

1. Glycerophosphodiester phosphodiesterase (Glycerophosphoglycerol) (rxn08669_c0), EC 3.1.4.46
   H2O + Glycerophosphoglycerol => H+ + Glycerol-3-phosphate + Glycerol  (cytosol)
   Genes: bin36.fa_assembly.RAST.CDS.2309 and bin36.fa_assembly.RAST.CDS.2309_mRNA
   Rhea 29908; MetaNetX MNXR100413

2. sn-Glycerol-3-phosphate:NADP+ 2-oxidoreductase (rxn00612_c0), EC 1.1.1.94
   NADP + Glycerol-3-phosphate <=> NADPH + H+ + Glycerone-phosphate  (cytosol)
   Genes: bin36.fa_assembly.RAST.CDS.2073_mRNA and bin36.fa_assembly.RAST.CDS.2073
   Rhea 11094, 11098; KEGG R00844; MetaNetX MNXR99877

3. sn-Glycerol-3-phosphate:NAD+ 2-oxidoreductase (rxn00611_c0), EC 1.1.1.94, 1.1.1.8
   NAD + Glycerol-3-phosphate <=> NADH + H+ + Glycerone-phosphate  (cytosol)
   Genes: bin36.fa_assembly.RAST.CDS.2073_mRNA and bin36.fa_assembly.RAST.CDS.2073
   Rhea 11095; KEGG R00842; MetaNetX MNXR99876

4. Phosphatidylglycerol synthase (n-C16:0) (rxn09111_c0), EC 2.7.8.5
   Glycerol-3-phosphate + CDP-1,2-dihexadecanoylglycerol <=> CMP + Phosphatidylglycerophosphate dihexadecanoyl  (cytosol)
   Genes: bin36.fa_assembly.RAST.CDS.544_mRNA and bin36.fa_assembly.RAST.CDS.544
   MetaNetX MNXR102592

5. phosphatidylglycerol phosphate phosphatase (n-C16:0) (rxn09104_c0), EC 3.1.3.27
   H2O + Phosphatidylglycerophosphate dihexadecanoyl => Phosphate + H+ + Phosphatidylglycerol dihexadecanoyl  (cytosol)
   Genes: bin36.fa_assembly.RAST.CDS.1701 and bin36.fa_assembly.RAST.CDS.1701_mRNA
   MetaNetX MNXR102563

6. Phospholipase A2 (phosphatidylglycerol, n-C16:0) (periplasm) (rxn09161_c0), EC 3.1.1.4
   H2O + Phosphatidylglycerol dihexadecanoyl <=> H+ + Palmitate + 1-Acyl-sn-glycero-3-phosphoglycerol hexadecanoyl  (cytosol)
   Genes: bin36.fa_assembly.RAST.CDS.2446
   MetaNetX MNXR135975

7. Phospholipase A1 (phosphatidate, n-C16:0) (periplasm) (rxn09126_c0), EC 3.1.1.32
   H2O + 1,2-dihexadecanoyl-sn-glycerol 3-phosphate <=> H+ + Palmitate + 2-hexadecanoyl-sn-glycerol 3-phosphate  (cytosol)
   Genes: bin36.fa_assembly.RAST.CDS.2446
   MetaNetX MNXR102970

8. Phospholipase A2 (phosphatidylethanolamine, n-C16:0) (periplasm) (rxn09154_c0), EC 3.1.1.4
   H2O + phosphatidylethanolamine dihexadecanoyl <=> H+ + Palmitate + 1-Acyl-sn-glycero-3-phosphoethanolamine hexadecanoyl  (cytosol)
   Genes: bin36.fa_assembly.RAST.CDS.2446
   MetaNetX MNXR135968

9. 2-acyl-glycerophospho-glycerol acyltransferase (n-C16:0) (rxn07963_c0), EC 2.3.1.40
   ATP + Palmitate + 2-Acyl-sn-glycero-3-phosphoglycerol hexadecanoyl => PPi + AMP + H+ + Phosphatidylglycerol dihexadecanoyl  (cytosol)
   Genes: bin36.fa_assembly.RAST.CDS.950 or bin36.fa_assembly.RAST.CDS.950
   MetaNetX MNXR135707

10. apolipoprotein N-acyltransferase (phosphatidylglycerol, periplasm) (rxn08120_c0)
   applipoprotein + Phosphatidylglycerol dihexadecanoyl <=> H+ + Lipoprotein + 2-Acyl-sn-glycero-3-phosphoglycerol hexadecanoyl  (cytosol)
   Genes: bin36.fa_assembly.RAST.CDS.1566 or bin36.fa_assembly.RAST.CDS.1566
   MetaNetX MNXR135731

11. apolipoprotein N-acyltransferase (phosphatidylethanolamine, periplasm) (rxn08119_c0)
   applipoprotein + phosphatidylethanolamine dihexadecanoyl <=> H+ + Lipoprotein + 2-Acyl-sn-glycero-3-phosphoethanolamine (n-C16:0)  (cytosol)
   Genes: bin36.fa_assembly.RAST.CDS.1566 or bin36.fa_assembly.RAST.CDS.1566
   MetaNetX MNXR95782

12. Phospholipase A1 (phosphatidylethanolamine, n-C16:0) (periplasm) (rxn09133_c0), EC 3.1.1.32
   H2O + phosphatidylethanolamine dihexadecanoyl <=> H+ + Palmitate + 2-Acyl-sn-glycero-3-phosphoethanolamine (n-C16:0)  (cytosol)
   Genes: bin36.fa_assembly.RAST.CDS.2446
   MetaNetX MNXR102977

13. 2-acyl-glycerophospho-ethanolamine acyltransferase (n-C16:0) (rxn07949_c0), EC 2.3.1.40
   ATP + Palmitate + 2-Acyl-sn-glycero-3-phosphoethanolamine (n-C16:0) => PPi + AMP + H+ + phosphatidylethanolamine dihexadecanoyl  (cytosol)
   Genes: bin36.fa_assembly.RAST.CDS.950 or bin36.fa_assembly.RAST.CDS.950
   MetaNetX MNXR94760

14. Phospholipase A2 (phosphatidate, n-C16:0) (periplasm) (rxn09147_c0), EC 3.1.1.4
   H2O + 1,2-dihexadecanoyl-sn-glycerol 3-phosphate <=> H+ + Palmitate + 1-hexadecanoyl-sn-glycerol 3-phosphate  (cytosol)
   Genes: bin36.fa_assembly.RAST.CDS.2446
   MetaNetX MNXR102992

15. Phospholipase A1 (phosphatidylglycerol, n-C16:0) (periplasm) (rxn09140_c0), EC 3.1.1.32
   H2O + Phosphatidylglycerol dihexadecanoyl <=> H+ + Palmitate + 2-Acyl-sn-glycero-3-phosphoglycerol hexadecanoyl  (cytosol)
   Genes: bin36.fa_assembly.RAST.CDS.2446
   MetaNetX MNXR135956

16. 1-hexadecanoyl-sn-glycerol 3-phosphate O-acyltransferase (n-C16:0) (rxn08086_c0), EC 2.3.1.51
   H+ + Palmitoyl-ACP + 1-hexadecanoyl-sn-glycerol 3-phosphate => ACP + 1,2-dihexadecanoyl-sn-glycerol 3-phosphate  (cytosol)
   Genes: bin36.fa_assembly.RAST.CDS.1752
   MetaNetX MNXR135726

17. CDP-diacylglycerol synthetase (n-C16:0) (rxn08309_c0), EC 2.7.7.41
   CTP + 1,2-dihexadecanoyl-sn-glycerol 3-phosphate => PPi + H+ + CDP-1,2-dihexadecanoylglycerol  (cytosol)
   Genes: bin36.fa_assembly.RAST.CDS.778_mRNA and bin36.fa_assembly.RAST.CDS.778
   MetaNetX MNXR97157

18. Phosphatidylserine syntase (n-C16:0) (rxn09208_c0), EC 2.7.8.8
   L-Serine + CDP-1,2-dihexadecanoylglycerol => CMP + 2 H+ + phosphatidylserine dihexadecanoyl  (cytosol)
   Genes: bin36.fa_assembly.RAST.CDS.2046
   MetaNetX MNXR103269

19. Phosphatidylserine decarboxylase (n-C16:0) (rxn09200_c0), EC 4.1.1.65
   2 H+ + phosphatidylserine dihexadecanoyl => CO2 + phosphatidylethanolamine dihexadecanoyl  (cytosol)
   Genes: bin36.fa_assembly.RAST.CDS.2047 and bin36.fa_assembly.RAST.CDS.2047_mRNA
   MetaNetX MNXR103232

20. Phosphatidylglycerol synthase (n-C18:1) (rxn09114_c0), EC 2.7.8.5
   Glycerol-3-phosphate + CDP-1,2-dioctadec-11-enoylglycerol <=> CMP + Phosphatidylglycerophosphate dioctadec-11-enoyl  (cytosol)
   Genes: bin36.fa_assembly.RAST.CDS.544_mRNA and bin36.fa_assembly.RAST.CDS.544
   MetaNetX MNXR135940

21. phosphatidylglycerol phosphate phosphatase (n-C18:1) (rxn09107_c0), EC 3.1.3.27
   H2O + Phosphatidylglycerophosphate dioctadec-11-enoyl => Phosphate + H+ + Phosphatidylglycerol dioctadec-11-enoyl  (cytosol)
   Genes: bin36.fa_assembly.RAST.CDS.1701 and bin36.fa_assembly.RAST.CDS.1701_mRNA
   MetaNetX MNXR135936

22. Phospholipase A1 (phosphatidylglycerol, n-C18:1) (periplasm) (rxn09143_c0), EC 3.1.1.32
   H2O + Phosphatidylglycerol dioctadec-11-enoyl <=> H+ + octadecenoate + 2-Acyl-sn-glycero-3-phosphoglycerol octadec-11-enoyl  (cytosol)
   Genes: bin36.fa_assembly.RAST.CDS.2446
   MetaNetX MNXR135959

23. 2-acyl-glycerophospho-glycerol acyltransferase (n-C18:1) (rxn07966_c0), EC 2.3.1.40
   ATP + octadecenoate + 2-Acyl-sn-glycero-3-phosphoglycerol octadec-11-enoyl => PPi + AMP + H+ + Phosphatidylglycerol dioctadec-11-enoyl  (cytosol)
   Genes: bin36.fa_assembly.RAST.CDS.950 or bin36.fa_assembly.RAST.CDS.950
   MetaNetX MNXR135710

24. Phospholipase A2 (phosphatidylglycerol, n-C18:1) (periplasm) (rxn09164_c0), EC 3.1.1.4
   H2O + Phosphatidylglycerol dioctadec-11-enoyl <=> H+ + octadecenoate + 1-Acyl-sn-glycero-3-phosphoglycerol octadec-11-enoyl  (cytosol)
   Genes: bin36.fa_assembly.RAST.CDS.2446
   MetaNetX MNXR135978

25. Phospholipase A1 (phosphatidate, n-C18:1) (periplasm) (rxn09129_c0), EC 3.1.1.32
   H2O + 1,2-dioctadec-11-enoyl-sn-glycerol 3-phosphate <=> H+ + octadecenoate + 2-octadec-11-enoyl-sn-glycerol 3-phosphate  (cytosol)
   Genes: bin36.fa_assembly.RAST.CDS.2446
   MetaNetX MNXR135947

26. Phospholipase A2 (phosphatidylethanolamine, n-C18:1) (periplasm) (rxn09157_c0), EC 3.1.1.4
   H2O + phosphatidylethanolamine dioctadec-11-enoyl <=> H+ + L-2-Lysophosphatidylethanolamine + octadecenoate  (cytosol)
   Genes: bin36.fa_assembly.RAST.CDS.2446
   MetaNetX MNXR135971

27. Phospholipase A2 (phosphatidylethanolamine, n-C18:0) (periplasm) (rxn09156_c0), EC 3.1.1.4
   H2O + phosphatidylethanolamine dioctadecanoyl <=> 3 H+ + ocdca + L-2-Lysophosphatidylethanolamine  (cytosol)
   Genes: bin36.fa_assembly.RAST.CDS.2446
   MetaNetX MNXR135970

28. 2-acyl-glycerophospho-ethanolamine acyltransferase (n-C18:0) (rxn07951_c0), EC 2.3.1.40
   ATP + ocdca + 2-Acyl-sn-glycero-3-phosphoethanolamine (n-C18:0) => PPi + AMP + H+ + phosphatidylethanolamine dioctadecanoyl  (cytosol)
   Genes: bin36.fa_assembly.RAST.CDS.950 or bin36.fa_assembly.RAST.CDS.950
   MetaNetX MNXR94762

29. Phospholipase A1 (phosphatidylethanolamine, n-C18:0) (periplasm) (rxn09135_c0), EC 3.1.1.32
   H2O + phosphatidylethanolamine dioctadecanoyl <=> H+ + ocdca + 2-Acyl-sn-glycero-3-phosphoethanolamine (n-C18:0)  (cytosol)
   Genes: bin36.fa_assembly.RAST.CDS.2446
   MetaNetX MNXR102979

30. 2-acyl-glycerophospho-glycerol acyltransferase (n-C18:0) (rxn07965_c0), EC 2.3.1.40
   ATP + ocdca + 2-Acyl-sn-glycero-3-phosphoglycerol octadecanoyl => PPi + AMP + H+ + Phosphatidylglycerol dioctadecanoyl  (cytosol)
   Genes: bin36.fa_assembly.RAST.CDS.950 or bin36.fa_assembly.RAST.CDS.950
   MetaNetX MNXR135709

31. Phospholipase A2 (phosphatidylglycerol, n-C18:0) (periplasm) (rxn09163_c0), EC 3.1.1.4
   H2O + Phosphatidylglycerol dioctadecanoyl <=> H+ + ocdca + 1-Acyl-sn-glycero-3-phosphoglycerol octadecanoyl  (cytosol)
   Genes: bin36.fa_assembly.RAST.CDS.2446
   MetaNetX MNXR135977

32. Phospholipase A1 (phosphatidate, n-C18:0) (periplasm) (rxn09128_c0), EC 3.1.1.32
   H2O + 1,2-dioctadecanoyl-sn-glycerol 3-phosphate <=> H+ + ocdca + 2-octadecanoyl-sn-glycerol 3-phosphate  (cytosol)
   Genes: bin36.fa_assembly.RAST.CDS.2446
   MetaNetX MNXR102972

33. Phospholipase A1 (phosphatidylglycerol, n-C18:0) (periplasm) (rxn09142_c0), EC 3.1.1.32
   H2O + Phosphatidylglycerol dioctadecanoyl <=> H+ + ocdca + 2-Acyl-sn-glycero-3-phosphoglycerol octadecanoyl  (cytosol)
   Genes: bin36.fa_assembly.RAST.CDS.2446
   MetaNetX MNXR135958

34. Phospholipase A2 (phosphatidate, n-C18:0) (periplasm) (rxn09149_c0), EC 3.1.1.4
   H2O + 1,2-dioctadecanoyl-sn-glycerol 3-phosphate <=> 2 H+ + ocdca + 1-octadecanoyl-sn-glycerol 3-phosphate  (cytosol)
   Genes: bin36.fa_assembly.RAST.CDS.2446
   MetaNetX MNXR102994

35. 1-octadecanoyl-sn-glycerol 3-phosphate O-acyltransferase (n-C18:0) (rxn08088_c0), EC 2.3.1.51
   2 H+ + Octadecanoyl-ACP + 1-octadecanoyl-sn-glycerol 3-phosphate => ACP + 1,2-dioctadecanoyl-sn-glycerol 3-phosphate  (cytosol)
   Genes: bin36.fa_assembly.RAST.CDS.1752
   MetaNetX MNXR135728

36. CDP-diacylglycerol synthetase (n-C18:0) (rxn08311_c0), EC 2.7.7.41
   CTP + 1,2-dioctadecanoyl-sn-glycerol 3-phosphate => PPi + H+ + CDP-1,2-dioctadecanoylglycerol  (cytosol)
   Genes: bin36.fa_assembly.RAST.CDS.778_mRNA and bin36.fa_assembly.RAST.CDS.778
   MetaNetX MNXR97160

37. Phosphatidylserine syntase (n-C18:0) (rxn09210_c0), EC 2.7.8.8
   L-Serine + CDP-1,2-dioctadecanoylglycerol => CMP + 2 H+ + phosphatidylserine dioctadecanoyl  (cytosol)
   Genes: bin36.fa_assembly.RAST.CDS.2046
   MetaNetX MNXR103271

38. Phosphatidylserine decarboxylase (n-C18:0) (rxn09202_c0), EC 4.1.1.65
   2 H+ + phosphatidylserine dioctadecanoyl => CO2 + phosphatidylethanolamine dioctadecanoyl  (cytosol)
   Genes: bin36.fa_assembly.RAST.CDS.2047 and bin36.fa_assembly.RAST.CDS.2047_mRNA
   MetaNetX MNXR103234

39. Phosphatidylglycerol synthase (n-C18:0) (rxn09113_c0), EC 2.7.8.5
   Glycerol-3-phosphate + CDP-1,2-dioctadecanoylglycerol <=> CMP + Phosphatidylglycerophosphate dioctadecanoyl  (cytosol)
   Genes: bin36.fa_assembly.RAST.CDS.544_mRNA and bin36.fa_assembly.RAST.CDS.544
   MetaNetX MNXR102595

40. phosphatidylglycerol phosphate phosphatase (n-C18:0) (rxn09106_c0), EC 3.1.3.27
   H2O + Phosphatidylglycerophosphate dioctadecanoyl => Phosphate + H+ + Phosphatidylglycerol dioctadecanoyl  (cytosol)
   Genes: bin36.fa_assembly.RAST.CDS.1701 and bin36.fa_assembly.RAST.CDS.1701_mRNA
   MetaNetX MNXR102566

41. Phospholipase A1 (phosphatidylethanolamine, n-C18:1) (periplasm) (rxn09136_c0), EC 3.1.1.32
   H2O + phosphatidylethanolamine dioctadec-11-enoyl <=> H+ + octadecenoate + 2-Acyl-sn-glycero-3-phosphoethanolamine octadec-11-enoyl  (cytosol)
   Genes: bin36.fa_assembly.RAST.CDS.2446
   MetaNetX MNXR135952

42. 2-acyl-glycerophospho-ethanolamine acyltransferase (n-C18:1) (rxn07952_c0), EC 2.3.1.40
   ATP + octadecenoate + 2-Acyl-sn-glycero-3-phosphoethanolamine octadec-11-enoyl => PPi + AMP + H+ + phosphatidylethanolamine dioctadec-11-enoyl  (cytosol)
   Genes: bin36.fa_assembly.RAST.CDS.950 or bin36.fa_assembly.RAST.CDS.950
   MetaNetX MNXR135696

43. Phospholipase A2 (phosphatidate, n-C18:1) (periplasm) (rxn09150_c0), EC 3.1.1.4
   H2O + 1,2-dioctadec-11-enoyl-sn-glycerol 3-phosphate <=> H+ + octadecenoate + 1-octadec-11-enoyl-sn-glycerol 3-phosphate  (cytosol)
   Genes: bin36.fa_assembly.RAST.CDS.2446
   MetaNetX MNXR135964

44. 1-octadec-7-enoyl-sn-glycerol 3-phosphate O-acyltransferase (n-C18:1) (rxn08089_c0), EC 2.3.1.51
   H+ + Octadecenoyl-ACP + 1-octadec-11-enoyl-sn-glycerol 3-phosphate => ACP + 1,2-dioctadec-11-enoyl-sn-glycerol 3-phosphate  (cytosol)
   Genes: bin36.fa_assembly.RAST.CDS.1752
   MetaNetX MNXR135729

45. CDP-diacylglycerol synthetase (n-C18:1) (rxn08312_c0), EC 2.7.7.41
   CTP + 1,2-dioctadec-11-enoyl-sn-glycerol 3-phosphate => PPi + H+ + CDP-1,2-dioctadec-11-enoylglycerol  (cytosol)
   Genes: bin36.fa_assembly.RAST.CDS.778_mRNA and bin36.fa_assembly.RAST.CDS.778
   MetaNetX MNXR97161

46. Phosphatidylserine syntase (n-C18:1) (rxn09211_c0), EC 2.7.8.8
   L-Serine + CDP-1,2-dioctadec-11-enoylglycerol => CMP + 2 H+ + phosphatidylserine dioctadec-11-enoyl  (cytosol)
   Genes: bin36.fa_assembly.RAST.CDS.2046
   MetaNetX MNXR135989

47. Phosphatidylserine decarboxylase (n-C18:1) (rxn09203_c0), EC 4.1.1.65
   2 H+ + phosphatidylserine dioctadec-11-enoyl => CO2 + phosphatidylethanolamine dioctadec-11-enoyl  (cytosol)
   Genes: bin36.fa_assembly.RAST.CDS.2047 and bin36.fa_assembly.RAST.CDS.2047_mRNA
   MetaNetX MNXR135984

48. glycerol-3-phosphate acyltransferase (C12:0) (rxn08546_c0), EC 2.3.1.15
   Glycerol-3-phosphate + Dodecanoyl-ACP => ACP + 1-dodecanoyl-sn-glycerol 3-phosphate  (cytosol)
   Genes: bin36.fa_assembly.RAST.CDS.1537 and bin36.fa_assembly.RAST.CDS.1537_mRNA
   MetaNetX MNXR135825

49. 1-tetradecanoyl-sn-glycerol 3-phosphate O-acyltransferase (n-C12:0) (rxn08083_c0), EC 2.3.1.51
   H+ + Dodecanoyl-ACP + 1-dodecanoyl-sn-glycerol 3-phosphate => ACP + 1,2-didodecanoyl-sn-glycerol 3-phosphate  (cytosol)
   Genes: bin36.fa_assembly.RAST.CDS.1752
   MetaNetX MNXR135724

50. CDP-diacylglycerol synthetase (n-C12:0) (rxn08306_c0), EC 2.7.7.41
   CTP + 1,2-didodecanoyl-sn-glycerol 3-phosphate => PPi + H+ + CDP-1,2-didodecanoylglycerol  (cytosol)
   Genes: bin36.fa_assembly.RAST.CDS.778_mRNA and bin36.fa_assembly.RAST.CDS.778
   MetaNetX MNXR97154

51. Phosphatidylserine syntase (n-C12:0) (rxn09205_c0), EC 2.7.8.8
   L-Serine + CDP-1,2-didodecanoylglycerol => CMP + 2 H+ + phosphatidylserine didodecanoyl  (cytosol)
   Genes: bin36.fa_assembly.RAST.CDS.2046
   MetaNetX MNXR135985

52. Phosphatidylserine decarboxylase (n-C12:0) (rxn09197_c0), EC 4.1.1.65
   2 H+ + phosphatidylserine didodecanoyl => CO2 + phosphatidylethanolamine didodecanoyl  (cytosol)
   Genes: bin36.fa_assembly.RAST.CDS.2047 and bin36.fa_assembly.RAST.CDS.2047_mRNA
   MetaNetX MNXR135980

53. Phospholipase A1 (phosphatidylethanolamine, n-C12:0) (periplasm) (rxn09130_c0), EC 3.1.1.32
   H2O + phosphatidylethanolamine didodecanoyl <=> H+ + ddca + 2-Acyl-sn-glycero-3-phosphoethanolamine dodecanoyl  (cytosol)
   Genes: bin36.fa_assembly.RAST.CDS.2446
   MetaNetX MNXR135948

54. Phospholipase A2 (phosphatidylglycerol, n-C12:0) (periplasm) (rxn09158_c0), EC 3.1.1.4
   H2O + Phosphatidylglycerol didodecanoyl <=> H+ + ddca + 1-Acyl-sn-glycero-3-phosphoglycerol dodecanoyl  (cytosol)
   Genes: bin36.fa_assembly.RAST.CDS.2446
   MetaNetX MNXR135972

55. Phospholipase A1 (phosphatidate, n-C12:0) (periplasm) (rxn09123_c0), EC 3.1.1.32
   H2O + 1,2-didodecanoyl-sn-glycerol 3-phosphate <=> H+ + ddca + 2-dodecanoyl-sn-glycerol 3-phosphate  (cytosol)
   Genes: bin36.fa_assembly.RAST.CDS.2446
   MetaNetX MNXR135943

56. Phospholipase A2 (phosphatidate, n-C12:0) (periplasm) (rxn09144_c0), EC 3.1.1.4
   H2O + 1,2-didodecanoyl-sn-glycerol 3-phosphate <=> 2 H+ + ddca + 1-dodecanoyl-sn-glycerol 3-phosphate  (cytosol)
   Genes: bin36.fa_assembly.RAST.CDS.2446
   MetaNetX MNXR135960

57. Phospholipase A2 (phosphatidylethanolamine, n-C12:0) (periplasm) (rxn09151_c0), EC 3.1.1.4
   H2O + phosphatidylethanolamine didodecanoyl <=> H+ + ddca + 1-Acyl-sn-glycero-3-phosphoethanolamine dodecanoyl  (cytosol)
   Genes: bin36.fa_assembly.RAST.CDS.2446
   MetaNetX MNXR135965

58. Phospholipase A1 (phosphatidylglycerol, n-C12:0) (periplasm) (rxn09137_c0), EC 3.1.1.32
   H2O + Phosphatidylglycerol didodecanoyl <=> H+ + ddca + 2-Acyl-sn-glycero-3-phosphoglycerol dodecanoyl  (cytosol)
   Genes: bin36.fa_assembly.RAST.CDS.2446
   MetaNetX MNXR135953

59. Phosphatidylglycerol synthase (n-C12:0) (rxn09108_c0), EC 2.7.8.5
   Glycerol-3-phosphate + CDP-1,2-didodecanoylglycerol <=> CMP + Phosphatidylglycerophosphate didodecanoyl  (cytosol)
   Genes: bin36.fa_assembly.RAST.CDS.544_mRNA and bin36.fa_assembly.RAST.CDS.544
   MetaNetX MNXR135937

60. phosphatidylglycerol phosphate phosphatase (n-C14:0) (rxn09101_c0), EC 3.1.3.27
   H2O + Phosphatidylglycerophosphate didodecanoyl => Phosphate + H+ + Phosphatidylglycerol didodecanoyl  (cytosol)
   Genes: bin36.fa_assembly.RAST.CDS.1701 and bin36.fa_assembly.RAST.CDS.1701_mRNA
   MetaNetX MNXR135933

61. Phosphatidylglycerol synthase (n-C14:1) (rxn09110_c0), EC 2.7.8.5
   Glycerol-3-phosphate + CDP-1,2-ditetradec-7-enoylglycerol <=> CMP + Phosphatidylglycerophosphate ditetradec-7-enoyl  (cytosol)
   Genes: bin36.fa_assembly.RAST.CDS.544_mRNA and bin36.fa_assembly.RAST.CDS.544
   MetaNetX MNXR135939

62. phosphatidylglycerol phosphate phosphatase (n-C14:1) (rxn09103_c0), EC 3.1.3.27
   H2O + Phosphatidylglycerophosphate ditetradec-7-enoyl => Phosphate + H+ + Phosphatidylglycerol ditetradec-7-enoyl  (cytosol)
   Genes: bin36.fa_assembly.RAST.CDS.1701 and bin36.fa_assembly.RAST.CDS.1701_mRNA
   MetaNetX MNXR135935

63. Phospholipase A2 (phosphatidylglycerol, n-C14:1) (periplasm) (rxn09160_c0), EC 3.1.1.4
   H2O + Phosphatidylglycerol ditetradec-7-enoyl => H+ + tetradecenoate + 1-Acyl-sn-glycero-3-phosphoglycerol tetradec-7-enoyl  (cytosol)
   Genes: bin36.fa_assembly.RAST.CDS.2446
   MetaNetX MNXR135974

64. 2-acyl-glycerophospho-ethanolamine acyltransferase (n-C14:1) (rxn07948_c0), EC 2.3.1.40
   ATP + tetradecenoate + 2-Acyl-sn-glycero-3-phosphoethanolamine tetradec-7-enoyl => PPi + AMP + H+ + phosphatidylethanolamine ditetradec-7-enoyl  (cytosol)
   Genes: bin36.fa_assembly.RAST.CDS.950 or bin36.fa_assembly.RAST.CDS.950
   MetaNetX MNXR135694

65. Phospholipase A2 (phosphatidylethanolamine, n-C14:1) (periplasm) (rxn09153_c0), EC 3.1.1.4
   H2O + phosphatidylethanolamine ditetradec-7-enoyl => H+ + tetradecenoate + 1-Acyl-sn-glycero-3-phosphoethanolamine tetradec-7-enoyl  (cytosol)
   Genes: bin36.fa_assembly.RAST.CDS.2446
   MetaNetX MNXR135967

66. Phospholipase A1 (phosphatidylethanolamine, n-C14:1) (periplasm) (rxn09132_c0), EC 3.1.1.32
   H2O + phosphatidylethanolamine ditetradec-7-enoyl => H+ + tetradecenoate + 2-Acyl-sn-glycero-3-phosphoethanolamine tetradec-7-enoyl  (cytosol)
   Genes: bin36.fa_assembly.RAST.CDS.2446
   MetaNetX MNXR135950

67. Phospholipase A1 (phosphatidylglycerol, n-C14:1) (periplasm) (rxn09139_c0), EC 3.1.1.32
   H2O + Phosphatidylglycerol ditetradec-7-enoyl => H+ + tetradecenoate + 2-Acyl-sn-glycero-3-phosphoglycerol tetradec-7-enoyl  (cytosol)
   Genes: bin36.fa_assembly.RAST.CDS.2446
   MetaNetX MNXR135955

68. Glycerophosphodiester phosphodiesterase (Glycerophosphoserine) (rxn08668_c0), EC 3.1.4.46
   H2O + Glycerophosphoserine <=> L-Serine + H+ + Glycerol-3-phosphate  (cytosol)
   Genes: bin36.fa_assembly.RAST.CDS.2309 and bin36.fa_assembly.RAST.CDS.2309_mRNA
   Rhea 29876; MetaNetX MNXR100412

69. Phosphatidylserine syntase (n-C14:0) (rxn09206_c0), EC 2.7.8.8
   L-Serine + CDP-1,2-ditetradecanoylglycerol => CMP + 2 H+ + phosphatidylserine ditetradecanoyl  (cytosol)
   Genes: bin36.fa_assembly.RAST.CDS.2046
   MetaNetX MNXR135986

70. Phosphatidylserine decarboxylase (n-C14:0) (rxn09198_c0), EC 4.1.1.65
   2 H+ + phosphatidylserine ditetradecanoyl => CO2 + phosphatidylethanolamine ditetradecanoyl  (cytosol)
   Genes: bin36.fa_assembly.RAST.CDS.2047 and bin36.fa_assembly.RAST.CDS.2047_mRNA
   MetaNetX MNXR135981

71. Phospholipase A2 (phosphatidylethanolamine, n-C14:0) (periplasm) (rxn09152_c0), EC 3.1.1.4
   H2O + phosphatidylethanolamine ditetradecanoyl <=> H+ + Myristic acid + 1-Acyl-sn-glycero-3-phosphoethanolamine tetradecanoyl  (cytosol)
   Genes: bin36.fa_assembly.RAST.CDS.2446
   MetaNetX MNXR135966

72. Phospholipase A2 (phosphatidylglycerol, n-C14:0) (periplasm) (rxn09159_c0), EC 3.1.1.4
   H2O + Phosphatidylglycerol ditetradecanoyl <=> H+ + Myristic acid + 1-Acyl-sn-glycero-3-phosphoglycerol tetradecanoyl  (cytosol)
   Genes: bin36.fa_assembly.RAST.CDS.2446
   MetaNetX MNXR135973

73. Phospholipase A1 (phosphatidylglycerol, n-C14:0) (periplasm) (rxn09138_c0), EC 3.1.1.32
   H2O + Phosphatidylglycerol ditetradecanoyl <=> H+ + Myristic acid + 2-Acyl-sn-glycero-3-phosphoglycerol tetradecanoyl  (cytosol)
   Genes: bin36.fa_assembly.RAST.CDS.2446
   MetaNetX MNXR135954

74. Phospholipase A1 (phosphatidate, n-C14:0) (periplasm) (rxn09124_c0), EC 3.1.1.32
   H2O + 1,2-ditetradecanoyl-sn-glycerol 3-phosphate <=> H+ + Myristic acid + 2-tetradecanoyl-sn-glycerol 3-phosphate  (cytosol)
   Genes: bin36.fa_assembly.RAST.CDS.2446
   MetaNetX MNXR135944

75. Phospholipase A1 (phosphatidylethanolamine, n-C14:0) (periplasm) (rxn09131_c0), EC 3.1.1.32
   H2O + phosphatidylethanolamine ditetradecanoyl <=> H+ + Myristic acid + 2-Acyl-sn-glycero-3-phosphoethanolamine tetradecanoyl  (cytosol)
   Genes: bin36.fa_assembly.RAST.CDS.2446
   MetaNetX MNXR135949

76. Phospholipase A2 (phosphatidate, n-C14:0) (periplasm) (rxn09145_c0), EC 3.1.1.4
   H2O + 1,2-ditetradecanoyl-sn-glycerol 3-phosphate <=> 2 H+ + Myristic acid + 1-tetradecanoyl-sn-glycerol 3-phosphate  (cytosol)
   Genes: bin36.fa_assembly.RAST.CDS.2446
   MetaNetX MNXR135961

77. 1-tetradecanoyl-sn-glycerol 3-phosphate O-acyltransferase (n-C14:0) (rxn08084_c0), EC 2.3.1.51
   H+ + Myristoyl-ACP + 1-tetradecanoyl-sn-glycerol 3-phosphate => ACP + 1,2-ditetradecanoyl-sn-glycerol 3-phosphate  (cytosol)
   Genes: bin36.fa_assembly.RAST.CDS.1752
   MetaNetX MNXR120588

78. CDP-diacylglycerol synthetase (n-C14:0) (rxn08307_c0), EC 2.7.7.41
   CTP + 1,2-ditetradecanoyl-sn-glycerol 3-phosphate => PPi + H+ + CDP-1,2-ditetradecanoylglycerol  (cytosol)
   Genes: bin36.fa_assembly.RAST.CDS.778_mRNA and bin36.fa_assembly.RAST.CDS.778
   MetaNetX MNXR97155

79. Phosphatidylglycerol synthase (n-C14:0) (rxn09109_c0), EC 2.7.8.5
   Glycerol-3-phosphate + CDP-1,2-ditetradecanoylglycerol <=> CMP + Phosphatidylglycerophosphate ditetradecanoyl  (cytosol)
   Genes: bin36.fa_assembly.RAST.CDS.544_mRNA and bin36.fa_assembly.RAST.CDS.544
   MetaNetX MNXR135938

80. phosphatidylglycerol phosphate phosphatase (n-C14:0) (rxn09102_c0), EC 3.1.3.27
   H2O + Phosphatidylglycerophosphate ditetradecanoyl => Phosphate + H+ + Phosphatidylglycerol ditetradecanoyl  (cytosol)
   Genes: bin36.fa_assembly.RAST.CDS.1701 and bin36.fa_assembly.RAST.CDS.1701_mRNA
   MetaNetX MNXR135934

81. Phosphatidylserine syntase (n-C16:1) (rxn09209_c0), EC 2.7.8.8
   L-Serine + CDP-1,2-dihexadec-9-enoylglycerol => CMP + 2 H+ + phosphatidylserine dihexadec-9-enoyl  (cytosol)
   Genes: bin36.fa_assembly.RAST.CDS.2046
   MetaNetX MNXR135988

82. Phosphatidylserine decarboxylase (n-C16:1) (rxn09201_c0), EC 4.1.1.65
   2 H+ + phosphatidylserine dihexadec-9-enoyl => CO2 + phosphatidylethanolamine dihexadec-9enoyl  (cytosol)
   Genes: bin36.fa_assembly.RAST.CDS.2047 and bin36.fa_assembly.RAST.CDS.2047_mRNA
   MetaNetX MNXR135983

83. Phospholipase A1 (phosphatidylethanolamine, n-C16:1) (periplasm) (rxn09134_c0), EC 3.1.1.32
   H2O + phosphatidylethanolamine dihexadec-9enoyl <=> H+ + hexadecenoate + 2-Acyl-sn-glycero-3-phosphoethanolamine hexadec-9-enoyl  (cytosol)
   Genes: bin36.fa_assembly.RAST.CDS.2446
   MetaNetX MNXR135951

84. 2-acyl-glycerophospho-glycerol acyltransferase (n-C16:1) (rxn07964_c0), EC 2.3.1.40
   ATP + hexadecenoate + 2-Acyl-sn-glycero-3-phosphoglycerol hexadec-9-enoyl => PPi + AMP + H+ + Phosphatidylglycerol dihexadec-9-enoyl  (cytosol)
   Genes: bin36.fa_assembly.RAST.CDS.950 or bin36.fa_assembly.RAST.CDS.950
   MetaNetX MNXR135708

85. Phospholipase A1 (phosphatidylglycerol, n-C16:1) (periplasm) (rxn09141_c0), EC 3.1.1.32
   H2O + Phosphatidylglycerol dihexadec-9-enoyl <=> H+ + hexadecenoate + 2-Acyl-sn-glycero-3-phosphoglycerol hexadec-9-enoyl  (cytosol)
   Genes: bin36.fa_assembly.RAST.CDS.2446
   MetaNetX MNXR135957

86. Phospholipase A2 (phosphatidylethanolamine, n-C16:1) (periplasm) (rxn09155_c0), EC 3.1.1.4
   H2O + phosphatidylethanolamine dihexadec-9enoyl <=> H+ + hexadecenoate + 1-Acyl-sn-glycero-3-phosphoethanolamine hexadec-9-enoyl  (cytosol)
   Genes: bin36.fa_assembly.RAST.CDS.2446
   MetaNetX MNXR135969

87. Phospholipase A2 (phosphatidylglycerol, n-C16:1) (periplasm) (rxn09162_c0), EC 3.1.1.4
   H2O + Phosphatidylglycerol dihexadec-9-enoyl <=> H+ + hexadecenoate + 1-Acyl-sn-glycero-3-phosphoglycerol hexadec-9-enoyl  (cytosol)
   Genes: bin36.fa_assembly.RAST.CDS.2446
   MetaNetX MNXR135976

88. Phospholipase A2 (phosphatidate, n-C16:1) (periplasm) (rxn09148_c0), EC 3.1.1.4
   H2O + 1,2-dihexadec-9-enoyl-sn-glycerol 3-phosphate <=> H+ + hexadecenoate + 1-hexadec-9-enoyl-sn-glycerol 3-phosphate  (cytosol)
   Genes: bin36.fa_assembly.RAST.CDS.2446
   MetaNetX MNXR135963

89. Phospholipase A1 (phosphatidate, n-C16:1) (periplasm) (rxn09127_c0), EC 3.1.1.32
   H2O + 1,2-dihexadec-9-enoyl-sn-glycerol 3-phosphate <=> H+ + hexadecenoate + 2-hexadec-9-enoyl-sn-glycerol 3-phosphate  (cytosol)
   Genes: bin36.fa_assembly.RAST.CDS.2446
   MetaNetX MNXR135946

90. 1-hexadec-7-enoyl-sn-glycerol 3-phosphate O-acyltransferase (n-C16:1) (rxn08087_c0), EC 2.3.1.51
   H+ + Hexadecenoyl-ACP + 1-hexadec-9-enoyl-sn-glycerol 3-phosphate => ACP + 1,2-dihexadec-9-enoyl-sn-glycerol 3-phosphate  (cytosol)
   Genes: bin36.fa_assembly.RAST.CDS.1752
   MetaNetX MNXR135727

91. CDP-diacylglycerol synthetase (n-C16:1) (rxn08310_c0), EC 2.7.7.41
   CTP + 1,2-dihexadec-9-enoyl-sn-glycerol 3-phosphate => PPi + H+ + CDP-1,2-dihexadec-9-enoylglycerol  (cytosol)
   Genes: bin36.fa_assembly.RAST.CDS.778_mRNA and bin36.fa_assembly.RAST.CDS.778
   MetaNetX MNXR97159

92. Phosphatidylglycerol synthase (n-C16:1) (rxn09112_c0), EC 2.7.8.5
   Glycerol-3-phosphate + CDP-1,2-dihexadec-9-enoylglycerol <=> CMP + Phosphatidylglycerophosphate dihexadec-9-enoyl  (cytosol)
   Genes: bin36.fa_assembly.RAST.CDS.544_mRNA and bin36.fa_assembly.RAST.CDS.544
   MetaNetX MNXR102594

93. phosphatidylglycerol phosphate phosphatase (n-C16:1) (rxn09105_c0), EC 3.1.3.27
   H2O + Phosphatidylglycerophosphate dihexadec-9-enoyl => Phosphate + H+ + Phosphatidylglycerol dihexadec-9-enoyl  (cytosol)
   Genes: bin36.fa_assembly.RAST.CDS.1701 and bin36.fa_assembly.RAST.CDS.1701_mRNA
   MetaNetX MNXR102565

94. Phosphatidylserine syntase (n-C14:1) (rxn09207_c0), EC 2.7.8.8
   L-Serine + CDP-1,2-ditetradec-7-enoylglycerol => CMP + 2 H+ + phosphatidylserine ditetradec-7-enoyl  (cytosol)
   Genes: bin36.fa_assembly.RAST.CDS.2046
   MetaNetX MNXR135987

95. Phosphatidylserine decarboxylase (n-C14:1) (rxn09199_c0), EC 4.1.1.65
   2 H+ + phosphatidylserine ditetradec-7-enoyl => CO2 + phosphatidylethanolamine ditetradec-7-enoyl  (cytosol)
   Genes: bin36.fa_assembly.RAST.CDS.2047 and bin36.fa_assembly.RAST.CDS.2047_mRNA
   MetaNetX MNXR135982

96. CDP-2,3-bis-O-(geranylgeranyl)-sn-glycerol:L-serine 2,3-bis-O-(geranylgeranyl)-sn-glycerol phosphotransferase (rxn25971_c0), EC 2.7.8.38
   L-Serine + CDP-2,3-bis-O-(geranylgeranyl)-sn-glycerol => CMP + H+ + (2S,8S,12E,16E,20E)-2-azaniumyl-13,17,21,25-tetramethyl-5-oxido-8-{[(2E,6E,10E)-3,7,11,15-tetramethylhexadeca-2,6,10,14-tetraen-1-yl]oxy}-4,6,10-trioxa-5-phosphahexacosa-12,16,20,24-tetraen-1-oate 5-oxide  (cytosol)
   Genes: bin36.fa_assembly.RAST.CDS.2046
   Rhea 35442, 35440; KEGG R10255; MetaNetX MNXR113613

97. glycerol-3-phosphate acyltransferase (C14:1) (rxn08548_c0), EC 2.3.1.15
   2 H+ + Glycerol-3-phosphate + Tetradecenoyl-ACP => ACP + 1-tetradec-7-enoyl-sn-glycerol 3-phosphate  (cytosol)
   Genes: bin36.fa_assembly.RAST.CDS.1537 and bin36.fa_assembly.RAST.CDS.1537_mRNA
   MetaNetX MNXR135826

98. 1-tetradec-7-enoyl-sn-glycerol 3-phosphate O-acyltransferase (n-C14:1) (rxn08085_c0), EC 2.3.1.51
   H+ + Tetradecenoyl-ACP + 1-tetradec-7-enoyl-sn-glycerol 3-phosphate => ACP + 1,2-ditetradec-7-enoyl-sn-glycerol 3-phosphate  (cytosol)
   Genes: bin36.fa_assembly.RAST.CDS.1752
   MetaNetX MNXR135725

99. CDP-diacylglycerol synthetase (n-C14:1) (rxn08308_c0), EC 2.7.7.41
   CTP + 1,2-ditetradec-7-enoyl-sn-glycerol 3-phosphate => PPi + H+ + CDP-1,2-ditetradec-7-enoylglycerol  (cytosol)
   Genes: bin36.fa_assembly.RAST.CDS.778_mRNA and bin36.fa_assembly.RAST.CDS.778
   MetaNetX MNXR97156

100. Phospholipase A2 (phosphatidate, n-C14:1) (periplasm) (rxn09146_c0), EC 3.1.1.4
   H2O + 1,2-ditetradec-7-enoyl-sn-glycerol 3-phosphate => H+ + tetradecenoate + 1-tetradec-7-enoyl-sn-glycerol 3-phosphate  (cytosol)
   Genes: bin36.fa_assembly.RAST.CDS.2446
   MetaNetX MNXR135962

101. Phospholipase A1 (phosphatidate, n-C14:1) (periplasm) (rxn09125_c0), EC 3.1.1.32
   H2O + 1,2-ditetradec-7-enoyl-sn-glycerol 3-phosphate => H+ + tetradecenoate + 2-tetradec-7-enoyl-sn-glycerol 3-phosphate  (cytosol)
   Genes: bin36.fa_assembly.RAST.CDS.2446
   MetaNetX MNXR135945

102. glycerol-3-phosphate acyltransferase (C16:0) (rxn08549_c0), EC 2.3.1.15
   2 H+ + Glycerol-3-phosphate + Palmitoyl-ACP => ACP + 1-hexadecanoyl-sn-glycerol 3-phosphate  (cytosol)
   Genes: bin36.fa_assembly.RAST.CDS.1537 and bin36.fa_assembly.RAST.CDS.1537_mRNA
   MetaNetX MNXR135827

103. sn-Glycero-3-phosphocholine glycerophosphohydrolase (rxn00758_c0), EC 3.1.4.2, 3.1.4.46
   H2O + Glycerophosphocholine => H+ + Glycerol-3-phosphate + Choline  (cytosol)
   Genes: bin36.fa_assembly.RAST.CDS.2309 and bin36.fa_assembly.RAST.CDS.2309_mRNA
   Rhea 16064, 16062; KEGG R01030; MetaNetX MNXR141159, MNXR100410

104. sn-Glycero-3-phosphoethanolamine glycerophosphohydrolase (rxn01073_c0), EC 3.1.4.2, 3.1.4.46
   H2O + Glycerophosphoethanolamine => H+ + Glycerol-3-phosphate + Aminoethanol  (cytosol)
   Genes: bin36.fa_assembly.RAST.CDS.2309 and bin36.fa_assembly.RAST.CDS.2309_mRNA
   Rhea 29322; KEGG R01470; MetaNetX MNXR141883, MNXR100411